Pathway: Phenylalanine metabolism - Rhodococcus sp. ZPP
KEGG pathway rhzp00360
Organism: Rhodococcus sp. ZPP (Prokaryotes > Bacteria > Actinomycetota > Rhodococcus)
Projected from a reference pathway through KEGG orthologs, so not all of it need apply to this organism.
Only part of this genome's gene assignments is listed here.
Class: Metabolism > Amino acid metabolism

## Trans-cinnamate degradation, trans-cinnamate => acetyl-CoA (module M00545, partly present)
Step 1: trans-Cinnamate => cis-3-(3-Carboxyethenyl)-3,5-cyclohexadiene-1,2-diol. trans-Cinnamate + Oxygen + NADH + H+ <=> cis-3-(3-Carboxyethenyl)-3,5-cyclohexadiene-1,2-diol + NAD+ (R06783, EC 1.14.12.19). Catalysed by 3-phenylpropionate/trans-cinnamate dioxygenase ferredoxin reductase component: HYG77_23785, HYG77_38560; 3-phenylpropionate/trans-cinnamate dioxygenase ferredoxin component: HYG77_18390.
Step 2: cis-3-(3-Carboxyethenyl)-3,5-cyclohexadiene-1,2-diol => trans-2,3-Dihydroxycinnamate. Reaction R06785.
Step 3: From the substrate of step 1: trans-Cinnamate => trans-3-Hydroxycinnamate. Reaction R06781.
Step 4: trans-3-Hydroxycinnamate => trans-2,3-Dihydroxycinnamate. Reaction R06787.
Step 5: trans-2,3-Dihydroxycinnamate => 2-Hydroxy-6-ketononatrienedioate. trans-2,3-Dihydroxycinnamate + Oxygen <=> 2-Hydroxy-6-ketononatrienedioate (R06788, EC 1.13.11.16). Catalysed by 2,3-dihydroxyphenylpropionate 1,2-dioxygenase: HYG77_15320.
Step 6: 2-Hydroxy-6-ketononatrienedioate => 2-Hydroxy-2,4-pentadienoate. 2-Hydroxy-6-ketononatrienedioate + H2O <=> 2-Hydroxy-2,4-pentadienoate + Fumarate (R06789, EC 3.7.1.14). Catalysed by 2-hydroxy-6-oxonona-2,4-dienedioate hydrolase: HYG77_15505, HYG77_18315.
Step 7: 2-Hydroxy-2,4-pentadienoate => 4-Hydroxy-2-oxopentanoate. 2-Hydroxy-2,4-pentadienoate + H2O <=> 4-Hydroxy-2-oxopentanoate (R02601, EC 4.2.1.80). Catalysed by 2-keto-4-pentenoate hydratase: HYG77_15215.
Step 8: 4-Hydroxy-2-oxopentanoate => Acetaldehyde. Acetaldehyde + Pyruvate <=> 4-Hydroxy-2-oxopentanoate (R00750, EC 4.1.3.39). Catalysed by 4-hydroxy 2-oxovalerate aldolase: dmpG (HYG77_01470), dmpG (HYG77_11795), dmpG (HYG77_15205), dmpG (HYG77_15530), dmpG (HYG77_18365), dmpG (HYG77_23880).
Step 9: Acetaldehyde <=> Acetyl-CoA. Acetaldehyde + CoA + NAD+ <=> Acetyl-CoA + NADH + H+ (R00228, EC 1.2.1.10). Catalysed by acetaldehyde dehydrogenase: HYG77_11800, HYG77_18370.

## Further reactions
- 5-Carboxy-2-pentenoyl-CoA => (3S)-3-Hydroxyadipyl-CoA. 5-Carboxy-2-pentenoyl-CoA + H2O <=> (3S)-3-Hydroxyadipyl-CoA (R06942, EC 4.2.1.17). Catalysed by enoyl-CoA hydratase: HYG77_10695, HYG77_13605, HYG77_18225, HYG77_21810.
- 3-(2,3-Dihydroxyphenyl)propanoate => 2-Hydroxy-6-oxonona-2,4-diene-1,9-dioate. 3-(2,3-Dihydroxyphenyl)propanoate + Oxygen <=> 2-Hydroxy-6-oxonona-2,4-diene-1,9-dioate (R04376, EC 1.13.11.16). Catalysed by 2,3-dihydroxyphenylpropionate 1,2-dioxygenase: HYG77_15320.
- 2-Hydroxy-6-oxonona-2,4-diene-1,9-dioate => Succinate + 2-Hydroxy-2,4-pentadienoate. 2-Hydroxy-2,4-pentadienoate + Succinate <=> 2-Hydroxy-6-oxonona-2,4-diene-1,9-dioate + H2O (R02603, EC 3.7.1.14). Catalysed by 2-hydroxy-6-oxonona-2,4-dienedioate hydrolase: HYG77_15505, HYG77_18315.
- Phenylpropanoate => cis-3-(Carboxy-ethyl)-3,5-cyclo-hexadiene-1,2-diol. Phenylpropanoate + Oxygen + NADH + H+ <=> cis-3-(Carboxy-ethyl)-3,5-cyclo-hexadiene-1,2-diol + NAD+ (R06782, EC 1.14.12.19). Catalysed by 3-phenylpropionate/trans-cinnamate dioxygenase ferredoxin reductase component: HYG77_23785, HYG77_38560; 3-phenylpropionate/trans-cinnamate dioxygenase ferredoxin component: HYG77_18390.
- Phenylacetaldehyde <=> Phenylacetic acid. Phenylacetaldehyde + NAD+ + H2O <=> Phenylacetic acid + NADH + H+ (R02536, EC 1.2.1.39). Catalysed by phenylacetaldehyde dehydrogenase: HYG77_37080.
- L-Phenylalanine => 2-Phenylacetamide. L-Phenylalanine + Oxygen <=> 2-Phenylacetamide + CO2 (R00698, EC 1.11.1.21). Catalysed by catalase-peroxidase: katG (HYG77_11410), katG (HYG77_15580), katG (HYG77_23350).
